# Degradation of aromatic compounds - Wallemia mellicola
KEGG pathway wse01220
Organism: Wallemia mellicola (Eukaryotes > Fungi > Basidiomycetes > Wallemiomycetes)
Genes are placed on KEGG's reference pathway by orthology. The organism may not use every step.
Only part of this genome's gene assignments is listed here.
Class: Pathway map

Microorganisms are known to be capable of degrading diverse chemical substances including man-made chemicals in the environment that are mostly aromatic compounds. This diagram illustrates combination patterns of reaction modules for biodegradation of aromatic compounds, consisting of three main types of ring dihydroxylation modules, followed by meta- or ortho-cleavage modules, together with an optional preprocessing module for converting methyl group to carboxyl group on the aromatic ring.

Reactions:
- epsilon-Caprolactone => 6-Hydroxyhexanoic acid. epsilon-Caprolactone + H2O <=> 6-Hydroxyhexanoic acid (R03751, EC 3.1.1.17). Catalysed by gluconolactonase: WALSEDRAFT_31518.
- 6-Hydroxyhexanoic acid => Adipate semialdehyde. 6-Hydroxyhexanoic acid + NADP+ <=> Adipate semialdehyde + NADPH + H+ (R05231, EC 1.1.1.2). Catalysed by alcohol dehydrogenase (NADP+): GCY-3 (WALSEDRAFT_31942), Gcy1p (WALSEDRAFT_68213).
- 1-Hydroxymethylnaphthalene => 1-Naphthaldehyde. 1-Hydroxymethylnaphthalene + NAD+ <=> 1-Naphthaldehyde + NADH + H+ (R06917, EC 1.1.1.1). Catalysed by S-(hydroxymethyl)glutathione dehydrogenase / alcohol dehydrogenase: WALSEDRAFT_61422.
- (2-Naphthyl)methanol => 2-Naphthaldehyde. (2-Naphthyl)methanol + NAD+ <=> 2-Naphthaldehyde + NADH + H+ (R06927, EC 1.1.1.1). Catalysed by S-(hydroxymethyl)glutathione dehydrogenase / alcohol dehydrogenase: WALSEDRAFT_61422.
